One subsystem of SRR9206235.asm1 (Gibbons-Lab/2021_microbiome_course_data), a genome-scale metabolic model of an organism or community that the file does not name: 5 reactions and 1 gene.
The model file names no subsystems; reactions are grouped by the subsystem or pathway that their identifiers have in BiGG, VMH, KEGG or MetaCyc, so a group may be only a fragment of its pathway.

1. CHOLINE-SULFATASE-RXN, EC 3.1.6.6
   Choline sulfate + H2O → Choline + H+ + Sulfate  (cytosol)
   Genes: k141_13_8

2. Carnitine 3 dehydrogenase
   L-Carnitine + NAD+ → 3 dehydrocarnitine + H+ + NADH  (cytosol)

3. 3 oxoacid CoA transferase  Succinyl CoA dehydrocarnitine
   3 dehydrocarnitine + Succinyl-CoA → 3 dehydrocarnitine coenzyme A + Succinate  (cytosol)

4. Glycine betaine CoA C acetyltransferase
   CoA + 3 dehydrocarnitine coenzyme A ⇌ Acetyl-CoA + Glycine betaine coenzyme A  (cytosol)

5. Glycine betaine CoA thioesterase
   Glycine betaine coenzyme A + H2O → CoA + Glycine betaine + H+  (cytosol)

Subsystem: Alternate Carbon and Nitrogen source, Amines and Polyamines Metabolism